AGORA2 Escherichia coli TW00353: Arginine and proline metabolism
Organism: Escherichia coli TW00353
35 reactions and 30 genes.

- 5-Deoxyadenosine + H2O -> 5-deoxyribose + Adenine in the cytosol. 5-deoxyadenosine nuclosidase, no gene assigned.
- trans-Aconitate + S-Adenosyl-L-methionine -> E-3-carboxy-2-pentenedioate 6-methyl ester + S-Adenosyl-L-homocysteine in the cytosol. Trans-aconitate methyltransferase (EC 2.1.1.144), encoded by BD92_RS14925. MetaNetX MNXR441.
- N(2)-acetyl-L-ornithine + 2-Oxoglutarate <-> 2-acetamido-5-oxopentanoate + L-glutamate in the cytosol. acetylornithine transaminase (EC 2.6.1.11), encoded by 1005564.3.4507_7.peg. MetaNetX MNXR30610.
- ATP + L-glutamate -> ADP + L-Glutamate 5-phosphate in the cytosol. glutamate 5-kinase (EC 2.7.2.11), encoded by 1005564.3.452.peg. MetaNetX MNXR32778.
- L-Glutamate 5-phosphate + H+ + NADPH <-> L-Glutamate 5-semialdehyde + NADP+ + phosphate in the cytosol. Glutamate-5-semialdehyde dehydrogenase, reversible (EC 1.2.1.41), encoded by BD92_RS21075. MetaNetX MNXR2454.
- N(2)-acetyl-L-ornithine + L-glutamate <-> N-acetyl-L-glutamate(2-) + Ornithine in the cytosol. ornithine transacetylase (EC 2.3.1.35), encoded by 1005564.3.4506.peg. MetaNetX MNXR32051.
- N-acetyl-L-glutamate(2-) + ATP -> N-acetyl-L-gamma-glutamyl phosphate(3-) + ADP in the cytosol. acetylglutamate kinase (EC 2.7.2.8), encoded by BD92_RS02440. MetaNetX MNXR382.
- S-Adenosyl-L-methionine + H+ -> S-Adenosylmethioninamine + CO2 in the cytosol. Adenosylmethionine Decarboxylase (EC 4.1.1.50), encoded by BD92_RS21890. Rhea 15984; KEGG R00178; MetaNetX MNXR95455.
- Allophanate + H2O + 3 H+ -> 2 CO2 + 2 Ammonium in the cytosol. allophanate hydrolase (EC 3.5.1.54), encoded by BD92_RS19130 and BD92_RS19135. MetaNetX MNXR81667.
- 4-Guanidinobutanamide + H2O -> 4-Guanidinobutanoate + Ammonium in the cytosol. amidase (EC 3.5.1.4), encoded by BD92_RS21195 or BD92_RS28770. MetaNetX MNXR81677.
- H2O + 2-Phenylacetamide -> Ammonium + phenylacetate in the cytosol. amidase (EC 3.5.1.4), encoded by BD92_RS21195 or BD92_RS28770. MetaNetX MNXR81678.
- Acetamide + H2O -> Acetate + Ammonium in the cytosol. amidase (EC 3.5.1.4), encoded by BD92_RS28770 or BD92_RS21195. MetaNetX MNXR81680.
- Acrylamide + H2O -> acrylate + Ammonium in the cytosol. amidase (EC 3.5.1.4), encoded by BD92_RS21195 or BD92_RS28770. MetaNetX MNXR81681.
- L-arginine + H+ -> agmatinium(2+) + CO2 in the cytosol. arginine decarboxylase (EC 4.1.1.19), encoded by BD92_RS01695 or BD92_RS07870. MetaNetX MNXR778.
- agmatinium(2+) + H2O -> Putrescine + Urea in the cytosol. agmatinase (EC 3.5.3.11), encoded by BD92_RS07875. MetaNetX MNXR558.
- 2-Oxoglutarate + Putrescine -> 4-Aminobutanal + L-glutamate in the cytosol. Putrescine Transaminase (EC 2.6.1.29), encoded by BD92_RS07005. MetaNetX MNXR32288.
- L-arginine + Succinyl-CoA -> CoA + H+ + N2-Succinyl-L-arginine in the cytosol. Arginine succinyltransferase (EC 2.3.1.109), encoded by BD92_RS13750. MetaNetX MNXR879.
- 2 H2O + 2 H+ + N2-Succinyl-L-arginine -> CO2 + 2 Ammonium + N2-Succinyl-L-ornithine in the cytosol. Succinylarginine dihydrolase (EC 2.6.1.69), encoded by BD92_RS13760. MetaNetX MNXR84149.
- 2-Oxoglutarate + N2-Succinyl-L-ornithine -> L-glutamate + N2-Succinyl-L-glutamate 5-semialdehyde in the cytosol. Succinylornithine transaminase (EC 2.6.1.81), encoded by BD92_RS13745. MetaNetX MNXR32423.
- H2O + NAD+ + N2-Succinyl-L-glutamate 5-semialdehyde -> 2 H+ + NADH + N2-Succinyl-L-glutamate in the cytosol. Succinylglutamic semialdehyde dehydrogenase (EC 1.2.1.71), encoded by BD92_RS13755. MetaNetX MNXR4831.
- H2O + N2-Succinyl-L-glutamate -> L-glutamate + Succinate in the cytosol. Succinylglutamate desuccinylase (EC 3.5.1.96), encoded by BD92_RS13765. MetaNetX MNXR32394.
- ATP + CO2 + Ammonium -> ADP + Carbamoyl phosphate + 2 H+ in the cytosol. Carbamate kinase, encoded by BD92_RS19895 or BD92_RS20845.
- 2-Oxoglutarate + erythro-4-hydroxy-L-glutamate(1-) -> 4-hydroxy-2-oxoglutarate(2-) + L-glutamate in the cytosol. L-Erythro-4-Hydroxyglutamate:2-Oxoglutarate Aminotransferase (EC 2.6.1.1), encoded by BD92_RS17890. MetaNetX MNXR33771.
- 4-hydroxy-2-oxoglutarate(2-) <-> glyoxylate + Pyruvate in the cytosol. 2-dehydro-3-deoxy-phosphogluconate aldolase (EC 4.1.2.14), encoded by BD92_RS13240 and BD92_RS13240. MetaNetX MNXR1487.
- gamma-glutamyl-gamma-butyraldehyde + H2O + NADP+ <-> gamma-glutamyl-gamma aminobutyric acid + 2 H+ + NADPH in the cytosol. gamma-glutamyl-gamma aminobutyric acid dehydrogenase (EC 1.2.1.-), encoded by BD92_RS15645. MetaNetX MNXR2598.
- gamma-glutamyl-gamma-butyraldehyde + H2O + NAD+ <-> gamma-glutamyl-gamma aminobutyric acid + 2 H+ + NADH in the cytosol. Gamma-glutamyl-gamma aminobutyric acid dehydrogenase, NAD (EC 1.2.1.-), encoded by BD92_RS15645. MetaNetX MNXR85589.
- 5-Methylthioadenosine + H2O -> 5-Methylthio-D-ribose + Adenine in the cytosol. methylthioadenosine nucleosidase (EC 3.2.2.16), encoded by BD92_RS21695 and BD92_RS21695. MetaNetX MNXR3638.
- NADP+ + L-proline <-> 1-Pyrroline-5-carboxylate + 2 H+ + NADPH in the cytosol. L-ProlineNADP+ 5-oxidoreductase (EC 1.5.1.2), encoded by BD92_RS20570. MetaNetX MNXR7299.
- NAD+ + L-proline -> 1-Pyrroline-5-carboxylate + 2 H+ + NADH in the cytosol. L-ProlineNAD+ 5-Oxidoreductase (EC 1.5.1.2, 1.5.99.8), encoded by BD92_RS20570. Rhea 14108; KEGG R01248; MetaNetX MNXR102303.
- FAD + L-proline -> 1-Pyrroline-5-carboxylate + FADH2 + H+ in the cytosol. Proline Dehydrogenase (EC 1.5.-.-, 1.5.99.8), encoded by BD92_RS17370. KEGG R10507; MetaNetX MNXR103187.
- trans-4-hydroxy-L-proline + FAD <-> L-1-Pyrroline-3-hydroxy-5-carboxylate + FADH2 + H+ in the cytosol. Proline dehydrogenase (trans-4-Hydroxy-L-proline) (EC 1.5.99.8), encoded by BD92_RS17370. MetaNetX MNXR85051.
- Glutathionylspermidine + H2O -> Reduced glutathione + Spermidine in the cytosol. Glutathionylspermidine amidase (EC 3.5.1.78), encoded by BD92_RS07385. MetaNetX MNXR2822.
- ATP + Reduced glutathione + Spermidine -> ADP + Glutathionylspermidine + H+ + phosphate in the cytosol. Glutathionylspermidine synthetase (EC 6.3.1.8), encoded by BD92_RS07385. MetaNetX MNXR2823.
- Acetyl-CoA + Spermidine -> N(1)-acetylspermidinium(2+) + CoA + H+ in the cytosol. Spermidine acetyltransferase (EC 2.3.1.57), encoded by BD92_RS14555. MetaNetX MNXR104491.
- Acetyl-CoA + Spermidine -> CoA + H+ + N(8)-acetylspermidinium(2+) in the cytosol. Spermidine acetyltransferase (N8) (EC 2.3.1.57, 2.6.1.29), encoded by BD92_RS14555. MetaNetX MNXR104492.